One subsystem of Path2Models BMID000000142495, a genome-scale metabolic model of Bartonella australis (strain Aust/NH1): 5 reactions and 3 genes.
The model assigns no subsystems; reactions are grouped by the KEGG pathway of their KEGG reaction, so a group may be only a fragment of its pathway. Arrows are two-way because the pipeline did not curate directions.

1. Hydrogen selenide:NADP+ oxidoreductase, EC 1.8.1.2, 1.8.1.9
   2 H(+) + 3 H2O + 3 NADP(+) + hydrogen selenide <=> 5 H(+) + selenous acid + 3 NADPH  (intracellular)
   Genes: BAnh1_08700
   KEGG R03596

2. Selenomethionine:tRNAMet ligase (AMP-forming), EC 6.1.1.10
   diphosphate(3-) + AMP + Sem-tRNA(Met) <=> L-selenomethionine + ATP + tRNA(Met)  (intracellular)
   Genes: BAnh1_06470
   KEGG R04773

3. L-selenocysteine selenide-lyase (L-alanine-forming), EC 4.4.1.16
   H(+) + L-alanine zwitterion + an oxidized electron acceptor + hydrogen selenide <=> AH2 + L-selenocysteine zwitterion  (intracellular)
   Genes: BAnh1_06590
   KEGG R03599

4. Se-methyl-L-selenocysteine methaneselenol-lyase (deaminating; pyruvate-forming), EC 4.4.1.16
   H2O + Se-methyl-L-selenocysteine zwitterion <=> NH4(+) + pyruvate + methylselenol  (intracellular)
   Genes: BAnh1_06590
   KEGG R09366

5. methaneselenol:NADP+ oxidoreductase, EC 1.8.1.9
   2 H2O + 2 NADP(+) + methylselenol <=> 2 H(+) + Methylselenic acid + 2 NADPH  (intracellular)
   Genes: BAnh1_08700
   KEGG R09372

Subsystem: Selenocompound metabolism